Pathway: Microbial metabolism in diverse environments - Solibacillus sp. R5-41 (part 2 of 2)
KEGG pathway sob01120
Organism: Solibacillus sp. R5-41 (Prokaryotes > Bacteria > Bacilli > Solibacillus)
The steps and any description are KEGG's general ones. This genome's genes are matched to them by orthology.

Further reactions
5,10-Methylenetetrahydrofolate <=> 5-Methyltetrahydrofolate. 5-Methyltetrahydrofolate + NAD+ <=> 5,10-Methylenetetrahydrofolate + NADH + H+ (R07168, EC 1.5.1.54). Catalysed by methionine synthase / methylenetetrahydrofolate reductase (NADH): CSE16_19405.
(2R)-3-Sulfolactate <=> 3-Sulfopyruvate. (2R)-3-Sulfolactate + NAD+ <=> 3-Sulfopyruvate + NADH + H+ (R07136, EC 1.1.1.37). Catalysed by malate dehydrogenase: mdh.
D-Galactonate <=> 2-Dehydro-3-deoxy-D-galactonate. D-Galactonate <=> 2-Dehydro-3-deoxy-D-galactonate + H2O (R03033, EC 4.2.1.6). Catalysed by galactonate dehydratase: CSE16_10315.
3-Oxopropanoate <=> Acetyl-CoA. 3-Oxopropanoate + CoA + NAD+ <=> Acetyl-CoA + CO2 + NADH + H+ (R00705, EC 1.2.1.18, 1.2.1.27). Catalysed by malonate-semialdehyde dehydrogenase (acetylating) / methylmalonate-semialdehyde dehydrogenase: mmsA (CSE16_07255).
3-Oxopropanoate <=> Acetyl-CoA. 3-Oxopropanoate + CoA + NADP+ <=> Acetyl-CoA + CO2 + NADPH + H+ (R00706, EC 1.2.1.18). Catalysed by malonate-semialdehyde dehydrogenase (acetylating) / methylmalonate-semialdehyde dehydrogenase: mmsA.
D-Fructose 6-phosphate <=> D-Fructose 1,6-bisphosphate. ATP + D-Fructose 6-phosphate <=> ADP + D-Fructose 1,6-bisphosphate (R00756, EC 2.7.1.11). Catalysed by 6-phosphofructokinase 1: pfkA (CSE16_15960).
Oxaloacetate <=> Phosphoenolpyruvate. ATP + Oxaloacetate <=> ADP + Phosphoenolpyruvate + CO2 (R00341, EC 4.1.1.49). Catalysed by phosphoenolpyruvate carboxykinase (ATP): pckA (CSE16_16415).
2-Oxo-2,3-dihydrofuran-5-acetate <=> 3-Oxoadipate. 2-Oxo-2,3-dihydrofuran-5-acetate + H2O <=> 3-Oxoadipate (R02991, EC 3.1.1.24). Catalysed by 3-oxoadipate enol-lactonase: CSE16_08175.
Benzyl alcohol <=> Benzaldehyde. Benzyl alcohol + NAD+ <=> Benzaldehyde + NADH + H+ (R01763, EC 1.1.1.90). Catalysed by aryl-alcohol dehydrogenase: CSE16_02010.
Thiosulfate <=> Tetrathionate. 2 Thiosulfate + 2 Ferricytochrome c <=> Tetrathionate + 2 Ferrocytochrome c (R00029, EC 1.8.2.2). Catalysed by thiosulfate dehydrogenase: CSE16_14220.
Acetaldehyde <=> Acetate. Acetaldehyde + NAD+ + H2O <=> Acetate + NADH + H+ (R00710, EC 1.2.1.3). Catalysed by aldehyde dehydrogenase (NAD+): CSE16_02000, CSE16_03395, CSE16_08085.
Acetaldehyde <=> Acetate. Acetaldehyde + NADP+ + H2O <=> Acetate + NADPH + H+ (R00711, EC 1.2.1.-). Catalysed by aldehyde dehydrogenase: CSE16_07000, CSE16_20795.
Succinate <=> Succinyl-CoA. Succinyl-CoA + Acetate <=> Acetyl-CoA + Succinate (R10343, EC 2.8.3.18). Catalysed by succinyl-CoA:acetate CoA-transferase: CSE16_04130, CSE16_19720.
(S)-Malate <=> Glyoxylate. (S)-Malate + CoA <=> Acetyl-CoA + H2O + Glyoxylate (R00472, EC 2.3.3.9). Catalysed by malate synthase: CSE16_20600.
Pyruvate <=> Phosphoenolpyruvate. ATP + Pyruvate <=> ADP + Phosphoenolpyruvate (R00200, EC 2.7.1.40). Catalysed by pyruvate kinase: pyk (CSE16_15955).
Phosphonoacetaldehyde <=> Acetaldehyde. Phosphonoacetaldehyde + H2O <=> Acetaldehyde + Orthophosphate (R00747, EC 3.11.1.1). Catalysed by phosphonoacetaldehyde hydrolase: CSE16_00705.
Pyruvate <=> Acetyl-CoA. Pyruvate + CoA + NAD+ <=> Acetyl-CoA + CO2 + NADH + H+ (R00209, EC 1.2.1.104). Catalysed by pyruvate dehydrogenase E1 component subunit alpha: pdhA (CSE16_03655); pyruvate dehydrogenase E1 component subunit beta: CSE16_03660; dihydrolipoyl dehydrogenase: lpdA (CSE16_03670), lpdA (CSE16_06145), lpdA (CSE16_13175); pyruvate dehydrogenase E2 component (dihydrolipoyllysine-residue acetyltransferase): CSE16_03665.
(S)-3-Hydroxybutanoyl-CoA <=> Acetoacetyl-CoA. (S)-3-Hydroxybutanoyl-CoA + NADP+ <=> Acetoacetyl-CoA + NADPH + H+ (R01976, EC 1.1.1.157). Catalysed by 3-hydroxybutyryl-CoA dehydrogenase: CSE16_02300, CSE16_09840, CSE16_10835.
L-Glutamate <=> 2-Oxoglutarate. L-Glutamate + NAD+ + H2O <=> 2-Oxoglutarate + Ammonia + NADH + H+ (R00243, EC 1.4.1.2). Catalysed by glutamate dehydrogenase: CSE16_16730.
2-Oxoglutarate <=> Succinyl-CoA. 2-Oxoglutarate + CoA + NAD+ <=> Succinyl-CoA + CO2 + NADH + H+ (R08549, EC 1.2.1.105). Catalysed by 2-oxoglutarate dehydrogenase E1 component: CSE16_09270; dihydrolipoyl dehydrogenase: lpdA; 2-oxoglutarate dehydrogenase E2 component (dihydrolipoamide succinyltransferase): CSE16_09275.
L-Glutamyl-tRNA(Glu) <=> (S)-4-Amino-5-oxopentanoate. L-Glutamyl-tRNA(Glu) + NADPH + H+ <=> (S)-4-Amino-5-oxopentanoate + tRNA(Glu) + NADP+ (R04109, EC 1.2.1.70). Catalysed by glutamyl-tRNA reductase: CSE16_15190.
(S)-4-Amino-5-oxopentanoate <=> 5-Aminolevulinate. 5-Aminolevulinate <=> (S)-4-Amino-5-oxopentanoate (R02272, EC 5.4.3.8). Catalysed by glutamate-1-semialdehyde 2,1-aminomutase: hemL (CSE16_15165), CSE16_18465.
5-Aminolevulinate <=> Porphobilinogen. 2 5-Aminolevulinate <=> Porphobilinogen + 2 H2O (R00036, EC 4.2.1.24). Catalysed by porphobilinogen synthase: CSE16_15170.
Porphobilinogen <=> Hydroxymethylbilane. 4 Porphobilinogen + H2O <=> Hydroxymethylbilane + 4 Ammonia (R00084, EC 2.5.1.61). Catalysed by hydroxymethylbilane synthase: CSE16_15180.
Hydroxymethylbilane <=> Uroporphyrinogen III. Hydroxymethylbilane <=> Uroporphyrinogen III + H2O (R03165, EC 4.2.1.75). Catalysed by uroporphyrinogen-III synthase: CSE16_15175.
Uroporphyrinogen III <=> Precorrin 2. 2 S-Adenosyl-L-methionine + Uroporphyrinogen III <=> 2 S-Adenosyl-L-homocysteine + Precorrin 2 (R03194, EC 2.1.1.107). Catalysed by uroporphyrin-III C-methyltransferase: cobA (CSE16_00800).
Isocitrate <=> Glyoxylate. Isocitrate <=> Succinate + Glyoxylate (R00479, EC 4.1.3.1). Catalysed by isocitrate/methylisocitrate lyase: CSE16_00575.
3-Phospho-D-glycerate <=> 3-Phosphonooxypyruvate. 3-Phospho-D-glycerate + NAD+ <=> 3-Phosphonooxypyruvate + NADH + H+ (R01513, EC 1.1.1.95). Catalysed by D-3-phosphoglycerate dehydrogenase / 2-oxoglutarate reductase: CSE16_18085.
Glycerone phosphate <=> Methylglyoxal. Glycerone phosphate <=> Methylglyoxal + Orthophosphate (R01016, EC 4.2.3.3). Catalysed by methylglyoxal synthase: mgsA (CSE16_06005).
D-Ribose 5-phosphate <=> 5-Phospho-alpha-D-ribose 1-diphosphate. ATP + D-Ribose 5-phosphate <=> AMP + 5-Phospho-alpha-D-ribose 1-diphosphate (R01049, EC 2.7.6.1). Catalysed by ribose-phosphate pyrophosphokinase: CSE16_00295.
Glutaryl-CoA <=> Glutaconyl-1-CoA. Glutaryl-CoA + Acceptor <=> Glutaconyl-1-CoA + Reduced acceptor (R05579, EC 1.3.99.32). Catalysed by glutaryl-CoA dehydrogenase (non-decarboxylating): CSE16_01720.
D-Lysine <=> 6-Amino-2-oxohexanoate. D-Lysine + 2-Oxo acid <=> 6-Amino-2-oxohexanoate + D-Amino acid (R02851, EC 2.6.1.21). Catalysed by D-alanine transaminase: dat (CSE16_16260).
L-Serine <=> O-Acetyl-L-serine. L-Serine + Acetyl-CoA <=> O-Acetyl-L-serine + CoA (R00586, EC 2.3.1.30). Catalysed by serine O-acetyltransferase: cysE (CSE16_20710).
Hydrogen sulfide + O-Acetyl-L-serine <=> Acetate + L-Cysteine. O-Acetyl-L-serine + Hydrogen sulfide <=> L-Cysteine + Acetate (R00897, EC 2.5.1.47). Catalysed by cysteine synthase: cysK (CSE16_00415).
L-Serine <=> 5,10-Methylenetetrahydromethanopterin. L-Serine + 5,6,7,8-Tetrahydromethanopterin <=> 5,10-Methylenetetrahydromethanopterin + Glycine + H2O (R09099, EC 2.1.2.1). Catalysed by glycine hydroxymethyltransferase: CSE16_02425.
2-Phospho-D-glycerate <=> 3-Phospho-D-glycerate (R01518, EC 5.4.2.11, 5.4.2.12). Catalysed by 2,3-bisphosphoglycerate-dependent phosphoglycerate mutase: CSE16_12710, CSE16_13205; 2,3-bisphosphoglycerate-independent phosphoglycerate mutase: CSE16_17705.
alpha-D-Glucose 6-phosphate <=> beta-D-Fructose 6-phosphate (R02740, EC 5.3.1.9). Catalysed by glucose-6-phosphate isomerase: CSE16_04830.
2,3-Dihydroxytoluene <=> 2-Hydroxy-6-keto-2,4-heptadienoate. 2,3-Dihydroxytoluene + Oxygen <=> 2-Hydroxy-6-keto-2,4-heptadienoate (R04089, EC 1.13.11.2). Catalysed by catechol 2,3-dioxygenase: CSE16_18210.
L-Aspartate 4-semialdehyde <=> (2S,4S)-4-Hydroxy-2,3,4,5-tetrahydrodipicolinate. L-Aspartate 4-semialdehyde + Pyruvate <=> (2S,4S)-4-Hydroxy-2,3,4,5-tetrahydrodipicolinate + H2O (R10147, EC 4.3.3.7). Catalysed by 4-hydroxy-tetrahydrodipicolinate synthase: CSE16_04730.
3-Hydroxypimeloyl-CoA <=> 3-Oxopimeloyl-CoA. 3-Hydroxypimeloyl-CoA + NAD+ <=> 3-Oxopimeloyl-CoA + NADH + H+ (R05305, EC 1.1.1.35). Catalysed by 3-hydroxyacyl-CoA dehydrogenase: CSE16_16990.
3-Oxopimeloyl-CoA <=> Glutaryl-CoA. 3-Oxopimeloyl-CoA + CoA <=> Glutaryl-CoA + Acetyl-CoA (R05586, EC 2.3.1.16). Catalysed by acetyl-CoA acyltransferase: CSE16_16985.
Ammonia <=> L-Glutamine. ATP + L-Glutamate + Ammonia <=> ADP + Orthophosphate + L-Glutamine (R00253, EC 6.3.1.2). Catalysed by glutamine synthetase: glnA (CSE16_14525).
Acrylic acid <=> Acrylamide. Acrylic acid + Ammonia <=> Acrylamide + H2O (R05551, EC 3.5.1.4). Catalysed by amidase: CSE16_06665.
3'-Phosphoadenylyl sulfate <=> Adenylyl sulfate. 3'-Phosphoadenylyl sulfate + H2O <=> Adenylyl sulfate + Orthophosphate (R00508, EC 3.1.3.7). Catalysed by bifunctional oligoribonuclease and PAP phosphatase NrnA: CSE16_15985.
O-Succinyl-L-homoserine + Hydrogen sulfide <=> L-Homocysteine + Succinate (R01288, EC 2.5.1.48). Catalysed by cystathionine gamma-synthase: CSE16_11055.
Thiosulfate <=> Sulfite. Thiosulfate + Cyanide ion <=> Sulfite + Thiocyanate (R01931, EC 2.8.1.1). Catalysed by thiosulfate/3-mercaptopyruvate sulfurtransferase: CSE16_06295.
Ethanol <=> Acetaldehyde. Ethanol + NAD+ <=> Acetaldehyde + NADH + H+ (R00754, EC 1.1.1.1). Catalysed by alcohol dehydrogenase: CSE16_11385.
D-Fructose 1-phosphate <=> Glycerone phosphate. D-Fructose 1-phosphate <=> Glycerone phosphate + D-Glyceraldehyde (R02568, EC 4.1.2.13). Catalysed by fructose-bisphosphate aldolase, class II: fba.
beta-D-Glucose <=> beta-D-Glucose 6-phosphate. ATP + beta-D-Glucose <=> ADP + beta-D-Glucose 6-phosphate (R01600, EC 2.7.1.2). Catalysed by glucokinase: CSE16_17390, CSE16_19105.
alpha-D-Glucose <=> alpha-D-Glucose 6-phosphate. ATP + alpha-D-Glucose <=> ADP + alpha-D-Glucose 6-phosphate (R01786, EC 2.7.1.2). Catalysed by glucokinase: CSE16_17390, CSE16_19105.
D-Glucose 1-phosphate <=> alpha-D-Glucose 6-phosphate (R00959, EC 5.4.2.2). Catalysed by phosphoglucomutase: CSE16_02805.
Butanal <=> Butanoyl-CoA. Butanal + CoA + NAD+ <=> Butanoyl-CoA + NADH + H+ (R01172, EC 1.2.1.10, 1.2.1.87). Catalysed by acetaldehyde/propanal dehydrogenase: CSE16_14635.
Butanoyl-CoA <=> Crotonoyl-CoA. Butanoyl-CoA + FAD <=> FADH2 + Crotonoyl-CoA (R01175, EC 1.3.8.1). Catalysed by butyryl-CoA dehydrogenase: CSE16_02310.
L-Homoserine <=> O-Phospho-L-homoserine. ATP + L-Homoserine <=> ADP + O-Phospho-L-homoserine (R01771, EC 2.7.1.39). Catalysed by homoserine kinase: CSE16_19830.
O-Phospho-L-homoserine <=> L-Threonine. O-Phospho-L-homoserine + H2O <=> L-Threonine + Orthophosphate (R01466, EC 4.2.3.1). Catalysed by threonine synthase: CSE16_19825.
L-Homoserine <=> L-Aspartate 4-semialdehyde. L-Homoserine + NAD+ <=> L-Aspartate 4-semialdehyde + NADH + H+ (R01773, EC 1.1.1.3). Catalysed by homoserine dehydrogenase: CSE16_01630.
L-Homoserine <=> L-Aspartate 4-semialdehyde. L-Homoserine + NADP+ <=> L-Aspartate 4-semialdehyde + NADPH + H+ (R01775, EC 1.1.1.3). Catalysed by homoserine dehydrogenase: CSE16_01630.
L-Homoserine <=> O-Succinyl-L-homoserine. Succinyl-CoA + L-Homoserine <=> CoA + O-Succinyl-L-homoserine (R01777, EC 2.3.1.46). Catalysed by homoserine O-acetyltransferase/O-succinyltransferase: CSE16_12590; homoserine O-succinyltransferase/O-acetyltransferase: CSE16_09730.
4-Hydroxyphenylacetate <=> 3,4-Dihydroxyphenylacetate. 4-Hydroxyphenylacetate + Oxygen + NADH + H+ <=> 3,4-Dihydroxyphenylacetate + NAD+ + H2O (R02698, EC 1.14.14.9). Catalysed by 4-hydroxyphenylacetate 3-monooxygenase: hpaB (CSE16_08880), hpaB (CSE16_18810).
N-Succinyl-LL-2,6-diaminoheptanedioate <=> LL-2,6-Diaminoheptanedioate. N-Succinyl-LL-2,6-diaminoheptanedioate + H2O <=> Succinate + LL-2,6-Diaminoheptanedioate (R02734, EC 3.5.1.18). Catalysed by succinyl-diaminopimelate desuccinylase: CSE16_08070, CSE16_16265.
meso-2,6-Diaminoheptanedioate <=> L-Lysine. meso-2,6-Diaminoheptanedioate <=> L-Lysine + CO2 (R00451, EC 4.1.1.20). Catalysed by diaminopimelate decarboxylase: lysA (CSE16_05690).
D-Allose 6-phosphate <=> D-Allulose 6-phosphate (R09030, EC 5.3.1.6). Catalysed by ribose 5-phosphate isomerase B: rpiB.
3-Hydroxy-3-(4-methylpent-3-en-1-yl)glutaryl-CoA <=> 7-Methyl-3-oxo-6-octenoyl-CoA. 3-Hydroxy-3-(4-methylpent-3-en-1-yl)glutaryl-CoA <=> 7-Methyl-3-oxo-6-octenoyl-CoA + Acetate (R08090, EC 4.1.3.4). Catalysed by hydroxymethylglutaryl-CoA lyase: CSE16_09390.
7-Methyl-3-oxo-6-octenoyl-CoA <=> 5-Methylhex-4-enoyl-CoA + Acetyl-CoA. 7-Methyl-3-oxo-6-octenoyl-CoA + CoA <=> 5-Methylhex-4-enoyl-CoA + Acetyl-CoA (R08091, EC 2.3.1.16). Catalysed by acetyl-CoA acyltransferase: CSE16_16985.
3-Hydroxy-5-methylhex-4-enoyl-CoA <=> 5-Methyl-3-oxo-4-hexenoyl-CoA. 3-Hydroxy-5-methylhex-4-enoyl-CoA + NAD+ <=> 5-Methyl-3-oxo-4-hexenoyl-CoA + NADH + H+ (R08094, EC 1.1.1.35). Catalysed by 3-hydroxyacyl-CoA dehydrogenase: CSE16_06045.
5-Methyl-3-oxo-4-hexenoyl-CoA <=> 3-Methylcrotonyl-CoA. 5-Methyl-3-oxo-4-hexenoyl-CoA + CoA <=> 3-Methylcrotonyl-CoA + Acetyl-CoA (R08095, EC 2.3.1.16). Catalysed by acetyl-CoA acyltransferase: CSE16_16985.
O-Phospho-L-serine <=> 3-Phosphonooxypyruvate. O-Phospho-L-serine + 2-Oxoglutarate <=> 3-Phosphonooxypyruvate + L-Glutamate (R04173, EC 2.6.1.52). Catalysed by phosphoserine aminotransferase: CSE16_18055.
2,3,4,5-Tetrahydrodipicolinate <=> (2S,4S)-4-Hydroxy-2,3,4,5-tetrahydrodipicolinate. 2,3,4,5-Tetrahydrodipicolinate + NAD+ + H2O <=> (2S,4S)-4-Hydroxy-2,3,4,5-tetrahydrodipicolinate + NADH + H+ (R04198, EC 1.17.1.8). Catalysed by 4-hydroxy-tetrahydrodipicolinate reductase: CSE16_06000.
2,3,4,5-Tetrahydrodipicolinate <=> (2S,4S)-4-Hydroxy-2,3,4,5-tetrahydrodipicolinate. 2,3,4,5-Tetrahydrodipicolinate + NADP+ + H2O <=> (2S,4S)-4-Hydroxy-2,3,4,5-tetrahydrodipicolinate + NADPH + H+ (R04199, EC 1.17.1.8). Catalysed by 4-hydroxy-tetrahydrodipicolinate reductase: CSE16_06000.
N-Succinyl-LL-2,6-diaminoheptanedioate <=> N-Succinyl-2-L-amino-6-oxoheptanedioate. N-Succinyl-LL-2,6-diaminoheptanedioate + 2-Oxoglutarate <=> N-Succinyl-2-L-amino-6-oxoheptanedioate + L-Glutamate (R04475, EC 2.6.1.17). Catalysed by acetylornithine/N-succinyldiaminopimelate aminotransferase: CSE16_16105.
3-Sulfocatechol <=> 2-Hydroxymuconate. 3-Sulfocatechol + Oxygen + H2O <=> 2-Hydroxymuconate + Sulfite (R07795, EC 1.13.11.2). Catalysed by catechol 2,3-dioxygenase: CSE16_18210.
Chloroacetaldehyde <=> Chloroacetic acid. Chloroacetaldehyde + NAD+ + H2O <=> Chloroacetic acid + NADH + H+ (R05286, EC 1.2.1.3). Catalysed by aldehyde dehydrogenase (NAD+): CSE16_02000, CSE16_03395, CSE16_08085.
Chloroacetic acid <=> Glycolate. Chloroacetic acid + H2O <=> Glycolate + Hydrochloric acid (R05287, EC 3.8.1.2). Catalysed by 2-haloacid dehalogenase: CSE16_19965.
trans-3-Chloro-2-propene-1-ol <=> trans-3-Chloroallyl aldehyde. trans-3-Chloro-2-propene-1-ol + NAD+ <=> trans-3-Chloroallyl aldehyde + NADH + H+ (R05233, EC 1.1.1.1). Catalysed by alcohol dehydrogenase: CSE16_11385.
trans-3-Chloroallyl aldehyde <=> trans-3-Chloroacrylic acid. trans-3-Chloroallyl aldehyde + H2O <=> trans-3-Chloroacrylic acid + 2 H+ (R05237, EC 1.2.1.3). Catalysed by aldehyde dehydrogenase (NAD+): CSE16_02000, CSE16_03395, CSE16_08085.
cis-3-Chloro-2-propene-1-ol <=> cis-3-Chloroallyl aldehyde. cis-3-Chloro-2-propene-1-ol + NAD+ <=> cis-3-Chloroallyl aldehyde + NADH + H+ (R05234, EC 1.1.1.1). Catalysed by alcohol dehydrogenase: CSE16_11385.
cis-3-Chloroallyl aldehyde <=> cis-3-Chloroacrylic acid. cis-3-Chloroallyl aldehyde + H2O <=> cis-3-Chloroacrylic acid + 2 H+ (R05238, EC 1.2.1.3). Catalysed by aldehyde dehydrogenase (NAD+): CSE16_02000, CSE16_03395, CSE16_08085.
3-Vinylcatechol <=> 2-Hydroxy-6-oxoocta-2,4,7-trienoate. 3-Vinylcatechol + Oxygen <=> 2-Hydroxy-6-oxoocta-2,4,7-trienoate (R05404, EC 1.13.11.2). Catalysed by catechol 2,3-dioxygenase: CSE16_18210.
Benzoylacetyl-CoA <=> Benzoyl-CoA. Benzoylacetyl-CoA + CoA <=> Benzoyl-CoA + Acetyl-CoA (R05506, EC 2.3.1.16). Catalysed by acetyl-CoA acyltransferase: CSE16_16985.
4-Chlorocatechol <=> 5-Chloro-2-hydroxymuconic semialdehyde. 4-Chlorocatechol + Oxygen <=> 5-Chloro-2-hydroxymuconic semialdehyde (R05406, EC 1.13.11.2). Catalysed by catechol 2,3-dioxygenase: CSE16_18210.
4-Hydroxyphenacyl alcohol <=> 4-Hydroxybenzoate. 4-Hydroxyphenacyl alcohol + Oxygen <=> 4-Hydroxybenzoate + Formate (R01305, EC 1.13.11.41). Catalysed by 2,4'-dihydroxyacetophenone dioxygenase: CSE16_11615.
1-Hydroxymethylnaphthalene <=> 1-Naphthaldehyde. 1-Hydroxymethylnaphthalene + NAD+ <=> 1-Naphthaldehyde + NADH + H+ (R06917, EC 1.1.1.1). Catalysed by alcohol dehydrogenase: CSE16_11385.
(2-Naphthyl)methanol <=> 2-Naphthaldehyde. (2-Naphthyl)methanol + NAD+ <=> 2-Naphthaldehyde + NADH + H+ (R06927, EC 1.1.1.1). Catalysed by alcohol dehydrogenase: CSE16_11385.
2-Phenylacetamide <=> Phenylacetic acid. 2-Phenylacetamide + H2O <=> Phenylacetic acid + Ammonia (R02540, EC 3.5.1.4). Catalysed by amidase: CSE16_06665.
Benzamide <=> Benzoate. Benzamide + H2O <=> Benzoate + Ammonia (R05590, EC 3.5.1.4). Catalysed by amidase: CSE16_06665.
Methanesulfonic acid <=> Sulfite. Methanesulfonic acid + Reduced FMN + Oxygen <=> FMN + Sulfite + H2O + Formaldehyde (R10206, EC 1.14.14.34, 1.14.14.5). Catalysed by FMN reductase: CSE16_01935, CSE16_11090.
3,24-Dioxocholest-4-en-26-oyl-CoA <=> 3-Oxochol-4-en-24-oyl-CoA. 3,24-Dioxocholest-4-en-26-oyl-CoA + CoA <=> 3-Oxochol-4-en-24-oyl-CoA + Propanoyl-CoA (R13467, EC 2.3.1.16). Catalysed by acetyl-CoA acyltransferase: CSE16_16985.
3,22-Dioxochol-4-en-24-oyl-CoA <=> 3-Oxopregnene-20-carboxyl-CoA. 3,22-Dioxochol-4-en-24-oyl-CoA + CoA <=> 3-Oxopregnene-20-carboxyl-CoA + Acetyl-CoA (R13471, EC 2.3.1.16). Catalysed by acetyl-CoA acyltransferase: CSE16_16985.
3-[(3aS,4S,5R,7aS)-5-Hydroxy-7a-methyl-1-oxooctahydro-1H-inden-4-yl]-3-oxopropanoyl-CoA <=> (3aS,4S,5R,7aS)-5-Hydroxy-7a-methyl-1-oxooctahydro-1H-indene-4-carboxyl-CoA + Acetyl-CoA. 3-[(3aS,4S,5R,7aS)-5-Hydroxy-7a-methyl-1-oxooctahydro-1H-inden-4-yl]-3-oxopropanoyl-CoA + CoA <=> (3aS,4S,5R,7aS)-5-Hydroxy-7a-methyl-1-oxooctahydro-1H-indene-4-carboxyl-CoA + Acetyl-CoA (R13479, EC 2.3.1.16). Catalysed by acetyl-CoA acyltransferase: CSE16_16985.
9-Carboxy-6-methyl-3,7-dioxononanoyl-CoA <=> 7-Carboxy-4-methyl-5-oxoheptanoyl-CoA. 9-Carboxy-6-methyl-3,7-dioxononanoyl-CoA + CoA <=> 7-Carboxy-4-methyl-5-oxoheptanoyl-CoA + Acetyl-CoA (R13483, EC 2.3.1.16). Catalysed by acetyl-CoA acyltransferase: CSE16_16985.

Modules complete in this genome
Pentose phosphate pathway, non-oxidative phase, fructose-6P => ribose-5P (M00007)
Catechol meta-cleavage, catechol => acetyl-CoA / 4-methylcatechol => propanoyl-CoA (M00569)
